One subsystem of Aphid Buchnera Hamiltonella multi-compartment model (na423/Aphid_symbiosis), a genome-scale metabolic model of an organism or community that the file does not name: 3 reactions and 3 genes.

1. APBCBUC_GLUCYS, EC 6.3.2.2
   ATP + L-Cysteine + L-Glutamate => ADP + gamma-L-Glutamyl-L-cysteine + H+ + Phosphate  (buchnera)
   Genes: BU407

2. APBCBUC_GTHS, EC 6.3.2.3
   ATP + gamma-L-Glutamyl-L-cysteine + Glycine => ADP + Reduced glutathione + H+ + Phosphate  (buchnera)
   Genes: BU547

3. APBCAPI_GTHS, EC 6.3.2.3
   ATP + gamma-L-Glutamyl-L-cysteine + Glycine => ADP + Reduced glutathione + H+ + Phosphate  (aphid)
   Genes: ACYPI009601

Genes: BU407, BU547, ACYPI009601

Subsystem: Glutathione Biosynthesis